A KEGG organism pathway
Organism: Achromobacter sp. 77 (Prokaryotes > Bacteria > Betaproteobacteria > Achromobacter)
Genes are placed on KEGG's reference pathway by orthology. The organism may not use every step.
Only part of this genome's gene assignments is listed here.

Genes:
  gspD (H4P35_10295): general secretion pathway protein D [K02453]
  gspE (H4P35_10300): type II secretion system ATPase GspE [K02454; EC 7.4.2.8]
  gspF (H4P35_10290): general secretion pathway protein F [K02455]
  gspG (H4P35_10340): general secretion pathway protein G [K02456]
  gspH (H4P35_10335): general secretion pathway protein H [K02457]
  gspI (H4P35_10330): general secretion pathway protein I [K02458]
  gspK (H4P35_10320): general secretion pathway protein K [K02460]
  secA (H4P35_03540): preprotein translocase subunit SecA [K03070; EC 7.4.2.8]
  secB (H4P35_25175): preprotein translocase subunit SecB [K03071]
  secD (H4P35_20565): preprotein translocase subunit SecD [K03072]
  secE (H4P35_26815): preprotein translocase subunit SecE [K03073]
  secF (H4P35_20570): preprotein translocase subunit SecF [K03074]
  secG (H4P35_05190): preprotein translocase subunit SecG [K03075]
  secY (H4P35_26565): preprotein translocase subunit SecY [K03076]
  ffh (H4P35_23855): signal recognition particle protein [K03106; EC 3.6.5.4]
  ftsY (H4P35_22730): fused signal recognition particle receptor [K03110]
  tatA (H4P35_00815): sec-independent protein translocase protein TatA [K03116]
  tatB (H4P35_00810): sec-independent protein translocase protein TatB [K03117]
  tatC (H4P35_00805): sec-independent protein translocase protein TatC [K03118]
  virB5 (H4P35_24045): type IV secretion system protein VirB5 [K03200]
  yajC (H4P35_20560): preprotein translocase subunit YajC [K03210]
  yidC (H4P35_27060): YidC/Oxa1 family membrane protein insertase [K03217]
  tssM (H4P35_05140): type VI secretion system protein ImpL [K11891]
  tssM (H4P35_22325): type VI secretion system protein ImpL [K11891]
  tssI (H4P35_02340): type VI secretion system secreted protein VgrG [K11904]
  tssI (H4P35_15900): type VI secretion system secreted protein VgrG [K11904]
  tssI (H4P35_21120): type VI secretion system secreted protein VgrG [K11904]
  tssI (H4P35_22795): type VI secretion system secreted protein VgrG [K11904]
  tssJ (H4P35_05085): type VI secretion system protein VasD [K11906]
  tssJ (H4P35_22260): type VI secretion system protein VasD [K11906]
  tssH (H4P35_05120): type VI secretion system protein VasG [K11907]
  tssH (H4P35_22220): type VI secretion system protein VasG [K11907]
  H4P35_02245: TolC family outer membrane protein [K12340]

This pathway is Bacterial secretion system - Achromobacter sp. 77.
KEGG pathway acho03070
Class: Environmental Information Processing > Membrane transport
